One subsystem of ecModel (SysBioChalmers/EnzymeConstrained_humanModels), a genome-scale metabolic model of Homo sapiens: 58 reactions and 5 genes.

1. HMR 2114
   provitamin D3 → vitamin D3  (cytosol)

2. (No1)
   H+ [cytosol] + NADPH [cytosol] + O2 [cytosol] + vitamin D3 [cytosol] + 0.034722 prot_Q6VVX0 [extracellular] → calcidiol [cytosol] + H2O [cytosol] + NADP+ [cytosol]
   Genes: CYP2R1

3. (arm)
   calcidiol + H+ + NADPH + O2 → pmet_HMR_2129  (cytosol)
   Genes: COQ6 or CYP2E1 or CYP4V2

4. (No1)
   1.177e-05 prot_Q9Y2Z9 [extracellular] + pmet_HMR_2129 [cytosol] → 23s,25-dihydroxyvitamin D3 [cytosol] + H2O [cytosol] + NADP+ [cytosol]
   Genes: COQ6

5. (arm)
   23s,25-dihydroxyvitamin D3 + H+ + NADH + O2 → pmet_HMR_2131  (cytosol)
   Genes: COQ6 or CYP2E1 or CYP4V2

6. (No1)
   0.00099206 prot_Q9Y2Z9 [extracellular] + pmet_HMR_2131 [cytosol] → 23S,25,26-trihydroxyvitamin D3 [cytosol] + H2O [cytosol] + NAD+ [cytosol]
   Genes: COQ6

7. (arm)
   23S,25,26-trihydroxyvitamin D3 + O2 → pmet_HMR_2133  (cytosol)
   Genes: COQ6 or CYP2E1 or CYP4V2

8. (No1)
   1.7147e-05 prot_Q9Y2Z9 [extracellular] + pmet_HMR_2133 [cytosol] → 25-hydroxyvitamin D3-26,23-lactol [cytosol] + H2O2 [cytosol]
   Genes: COQ6

9. (arm)
   25-hydroxyvitamin D3-26,23-lactol + O2 → pmet_HMR_2135  (cytosol)
   Genes: COQ6 or CYP2E1 or CYP4V2

10. (No1)
   1.7147e-05 prot_Q9Y2Z9 [extracellular] + pmet_HMR_2135 [cytosol] → 25-hydroxyvitamin D3-26,23-lactone [cytosol] + H2O2 [cytosol]
   Genes: COQ6

11. (No2)
   1.7147e-05 prot_P05181 [extracellular] + pmet_HMR_2135 [cytosol] → 25-hydroxyvitamin D3-26,23-lactone [cytosol] + H2O2 [cytosol]
   Genes: CYP2E1

12. (No3)
   1.7147e-05 prot_Q6ZWL3 [extracellular] + pmet_HMR_2135 [cytosol] → 25-hydroxyvitamin D3-26,23-lactone [cytosol] + H2O2 [cytosol]
   Genes: CYP4V2

13. (No2)
   1.7147e-05 prot_P05181 [extracellular] + pmet_HMR_2133 [cytosol] → 25-hydroxyvitamin D3-26,23-lactol [cytosol] + H2O2 [cytosol]
   Genes: CYP2E1

14. (No3)
   1.7147e-05 prot_Q6ZWL3 [extracellular] + pmet_HMR_2133 [cytosol] → 25-hydroxyvitamin D3-26,23-lactol [cytosol] + H2O2 [cytosol]
   Genes: CYP4V2

15. (No2)
   0.00099206 prot_P05181 [extracellular] + pmet_HMR_2131 [cytosol] → 23S,25,26-trihydroxyvitamin D3 [cytosol] + H2O [cytosol] + NAD+ [cytosol]
   Genes: CYP2E1

16. (No3)
   0.00099206 prot_Q6ZWL3 [extracellular] + pmet_HMR_2131 [cytosol] → 23S,25,26-trihydroxyvitamin D3 [cytosol] + H2O [cytosol] + NAD+ [cytosol]
   Genes: CYP4V2

17. (No2)
   1.177e-05 prot_P05181 [extracellular] + pmet_HMR_2129 [cytosol] → 23s,25-dihydroxyvitamin D3 [cytosol] + H2O [cytosol] + NADP+ [cytosol]
   Genes: CYP2E1

18. (No3)
   1.177e-05 prot_Q6ZWL3 [extracellular] + pmet_HMR_2129 [cytosol] → 23s,25-dihydroxyvitamin D3 [cytosol] + H2O [cytosol] + NADP+ [cytosol]
   Genes: CYP4V2

19. (No1)
   H+ [mitochondria] + NADPH [mitochondria] + O2 [mitochondria] + vitamin D3 [mitochondria] + 1.177e-05 prot_P05181 [extracellular] → calcidiol [mitochondria] + H2O [mitochondria] + NADP+ [mitochondria]
   Genes: CYP2E1

20. (No1)
   calcidiol [mitochondria] + H+ [mitochondria] + NADPH [mitochondria] + O2 [mitochondria] + 0.039683 prot_Q07973 [extracellular] → (24R)-24,25-dihydroxycalciol [mitochondria] + H2O [mitochondria] + NADP+ [mitochondria]
   Genes: CYP24A1

21. HMR_8006
   (24R)-24,25-dihydroxycalciol + H+ + NADPH + O2 → calcitetrol + H2O + NADP+  (mitochondria)

22. (arm)
   calcitetrol + NADPH + O2 → pmet_HMR_2143  (mitochondria)
   Genes: COQ6 or CYP2E1 or CYP4V2

23. (No1)
   1.177e-05 prot_Q9Y2Z9 [extracellular] + pmet_HMR_2143 [mitochondria] → 24-oxo-1alpha,25-dihydroxyvitamin D3 [mitochondria] + H+ [mitochondria] + H2O [mitochondria] + NADP+ [mitochondria]
   Genes: COQ6

24. (arm)
   24-oxo-1alpha,25-dihydroxyvitamin D3 + H+ + NADPH + O2 → pmet_HMR_2145  (mitochondria)
   Genes: COQ6 or CYP2E1 or CYP4V2

25. (No1)
   1.177e-05 prot_Q9Y2Z9 [extracellular] + pmet_HMR_2145 [mitochondria] → 24-oxo-1alpha,23,25-trihydroxyvitamin D3 [mitochondria] + H2O [mitochondria] + NADP+ [mitochondria]
   Genes: COQ6

26. (No2)
   1.177e-05 prot_P05181 [extracellular] + pmet_HMR_2145 [mitochondria] → 24-oxo-1alpha,23,25-trihydroxyvitamin D3 [mitochondria] + H2O [mitochondria] + NADP+ [mitochondria]
   Genes: CYP2E1

27. (No3)
   1.177e-05 prot_Q6ZWL3 [extracellular] + pmet_HMR_2145 [mitochondria] → 24-oxo-1alpha,23,25-trihydroxyvitamin D3 [mitochondria] + H2O [mitochondria] + NADP+ [mitochondria]
   Genes: CYP4V2

28. (No2)
   1.177e-05 prot_P05181 [extracellular] + pmet_HMR_2143 [mitochondria] → 24-oxo-1alpha,25-dihydroxyvitamin D3 [mitochondria] + H+ [mitochondria] + H2O [mitochondria] + NADP+ [mitochondria]
   Genes: CYP2E1

29. (No3)
   1.177e-05 prot_Q6ZWL3 [extracellular] + pmet_HMR_2143 [mitochondria] → 24-oxo-1alpha,25-dihydroxyvitamin D3 [mitochondria] + H+ [mitochondria] + H2O [mitochondria] + NADP+ [mitochondria]
   Genes: CYP4V2

30. (reversible) (arm)
   calcidiol + H+ + NADPH + O2 → pmet_HMR_2130_REV  (mitochondria)
   Genes: COQ6 or CYP2E1 or CYP4V2

31. (reversible) (No1)
   1.177e-05 prot_Q9Y2Z9 [extracellular] + pmet_HMR_2130_REV [mitochondria] → 23s,25-dihydroxyvitamin D3 [mitochondria] + H2O [mitochondria] + NADP+ [mitochondria]
   Genes: COQ6

32. (arm)
   23s,25-dihydroxyvitamin D3 + H2O + NADP+ → pmet_HMR_2130  (mitochondria)
   Genes: COQ6 or CYP2E1 or CYP4V2

33. (No1)
   6.5669e-06 prot_Q9Y2Z9 [extracellular] + pmet_HMR_2130 [mitochondria] → calcidiol [mitochondria] + H+ [mitochondria] + NADPH [mitochondria] + O2 [mitochondria]
   Genes: COQ6

34. (No2)
   6.5669e-06 prot_P05181 [extracellular] + pmet_HMR_2130 [mitochondria] → calcidiol [mitochondria] + H+ [mitochondria] + NADPH [mitochondria] + O2 [mitochondria]
   Genes: CYP2E1

35. (No3)
   6.5669e-06 prot_Q6ZWL3 [extracellular] + pmet_HMR_2130 [mitochondria] → calcidiol [mitochondria] + H+ [mitochondria] + NADPH [mitochondria] + O2 [mitochondria]
   Genes: CYP4V2

36. (arm)
   23s,25-dihydroxyvitamin D3 + H+ + NADH + O2 → pmet_HMR_2132  (mitochondria)
   Genes: COQ6 or CYP2E1 or CYP4V2

37. (No1)
   0.00099206 prot_Q9Y2Z9 [extracellular] + pmet_HMR_2132 [mitochondria] → 23S,25,26-trihydroxyvitamin D3 [mitochondria] + H2O [mitochondria] + NAD+ [mitochondria]
   Genes: COQ6

38. (arm)
   23S,25,26-trihydroxyvitamin D3 + O2 → pmet_HMR_2134  (mitochondria)
   Genes: COQ6 or CYP2E1 or CYP4V2

39. (No1)
   1.7147e-05 prot_Q9Y2Z9 [extracellular] + pmet_HMR_2134 [mitochondria] → 25-hydroxyvitamin D3-26,23-lactol [mitochondria] + H2O2 [mitochondria]
   Genes: COQ6

40. (arm)
   25-hydroxyvitamin D3-26,23-lactol + O2 → pmet_HMR_2136  (mitochondria)
   Genes: COQ6 or CYP2E1 or CYP4V2

41. (No1)
   1.7147e-05 prot_Q9Y2Z9 [extracellular] + pmet_HMR_2136 [mitochondria] → 25-hydroxyvitamin D3-26,23-lactone [mitochondria] + H2O2 [mitochondria]
   Genes: COQ6

42. (No2)
   1.7147e-05 prot_P05181 [extracellular] + pmet_HMR_2136 [mitochondria] → 25-hydroxyvitamin D3-26,23-lactone [mitochondria] + H2O2 [mitochondria]
   Genes: CYP2E1

43. (No3)
   1.7147e-05 prot_Q6ZWL3 [extracellular] + pmet_HMR_2136 [mitochondria] → 25-hydroxyvitamin D3-26,23-lactone [mitochondria] + H2O2 [mitochondria]
   Genes: CYP4V2

44. (No2)
   1.7147e-05 prot_P05181 [extracellular] + pmet_HMR_2134 [mitochondria] → 25-hydroxyvitamin D3-26,23-lactol [mitochondria] + H2O2 [mitochondria]
   Genes: CYP2E1

45. (No3)
   1.7147e-05 prot_Q6ZWL3 [extracellular] + pmet_HMR_2134 [mitochondria] → 25-hydroxyvitamin D3-26,23-lactol [mitochondria] + H2O2 [mitochondria]
   Genes: CYP4V2

46. (No2)
   0.00099206 prot_P05181 [extracellular] + pmet_HMR_2132 [mitochondria] → 23S,25,26-trihydroxyvitamin D3 [mitochondria] + H2O [mitochondria] + NAD+ [mitochondria]
   Genes: CYP2E1

47. (No3)
   0.00099206 prot_Q6ZWL3 [extracellular] + pmet_HMR_2132 [mitochondria] → 23S,25,26-trihydroxyvitamin D3 [mitochondria] + H2O [mitochondria] + NAD+ [mitochondria]
   Genes: CYP4V2

48. (reversible) (No2)
   1.177e-05 prot_P05181 [extracellular] + pmet_HMR_2130_REV [mitochondria] → 23s,25-dihydroxyvitamin D3 [mitochondria] + H2O [mitochondria] + NADP+ [mitochondria]
   Genes: CYP2E1

49. (reversible) (No3)
   1.177e-05 prot_Q6ZWL3 [extracellular] + pmet_HMR_2130_REV [mitochondria] → 23s,25-dihydroxyvitamin D3 [mitochondria] + H2O [mitochondria] + NADP+ [mitochondria]
   Genes: CYP4V2

50. (No1)
   (24R)-24,25-dihydroxycalciol [cytosol] + H+ [cytosol] + NADH [cytosol] + O2 [cytosol] + 0.039683 prot_Q07973 [extracellular] → calcitetrol [cytosol] + H2O [cytosol] + NAD+ [cytosol]
   Genes: CYP24A1

51. (arm)
   calcitetrol + NADPH + O2 → pmet_HMR_2142  (cytosol)
   Genes: COQ6 or CYP2E1 or CYP4V2

52. (No1)
   1.177e-05 prot_Q9Y2Z9 [extracellular] + pmet_HMR_2142 [cytosol] → 24-oxo-1alpha,25-dihydroxyvitamin D3 [cytosol] + H+ [cytosol] + H2O [cytosol] + NADP+ [cytosol]
   Genes: COQ6

53. (arm)
   24-oxo-1alpha,25-dihydroxyvitamin D3 + H+ + NADPH + O2 → pmet_HMR_2144  (cytosol)
   Genes: COQ6 or CYP2E1 or CYP4V2

54. (No1)
   1.177e-05 prot_Q9Y2Z9 [extracellular] + pmet_HMR_2144 [cytosol] → 24-oxo-1alpha,23,25-trihydroxyvitamin D3 [cytosol] + H2O [cytosol] + NADP+ [cytosol]
   Genes: COQ6

55. (No2)
   1.177e-05 prot_P05181 [extracellular] + pmet_HMR_2144 [cytosol] → 24-oxo-1alpha,23,25-trihydroxyvitamin D3 [cytosol] + H2O [cytosol] + NADP+ [cytosol]
   Genes: CYP2E1

56. (No3)
   1.177e-05 prot_Q6ZWL3 [extracellular] + pmet_HMR_2144 [cytosol] → 24-oxo-1alpha,23,25-trihydroxyvitamin D3 [cytosol] + H2O [cytosol] + NADP+ [cytosol]
   Genes: CYP4V2

57. (No2)
   1.177e-05 prot_P05181 [extracellular] + pmet_HMR_2142 [cytosol] → 24-oxo-1alpha,25-dihydroxyvitamin D3 [cytosol] + H+ [cytosol] + H2O [cytosol] + NADP+ [cytosol]
   Genes: CYP2E1

58. (No3)
   1.177e-05 prot_Q6ZWL3 [extracellular] + pmet_HMR_2142 [cytosol] → 24-oxo-1alpha,25-dihydroxyvitamin D3 [cytosol] + H+ [cytosol] + H2O [cytosol] + NADP+ [cytosol]
   Genes: CYP4V2

Genes: CYP2R1, CYP2E1, COQ6, CYP4V2, CYP24A1

Subsystem: Vitamin D metabolism